KT2440-Final (SBRG/Pseudomonas_putida_GEMs): Transport, solvent extrusion
Organism: Pseudomonas putida KT2440
21 reactions and 17 genes.
The model file names no subsystems; reactions are grouped by the subsystem or pathway that their identifiers have in BiGG, VMH, KEGG or MetaCyc, so a group may be only a fragment of its pathway.

1. Ampicilin transport out via proton antiport TtgABC system cytoplasmexternal
   Ampicillin [cytosol] + H+ [periplasm] => Ampicillin [extracellular space] + H+ [cytosol]
   Genes: (ttgA and ttgB and ttgC) or (mlaF and mlaE and mlaD)

2. Ampicilin transport out via proton antiport TtgABC system periplasmexternal
   Ampicillin [periplasm] + H+ [periplasm] => Ampicillin [extracellular space] + H+ [cytosol]
   Genes: (ttgA and ttgB and ttgC) or (mlaF and mlaE and mlaD)

3. Chloramphenicol extrusion
   Chloramphenicol [cytosol] + H+ [periplasm] => Chloramphenicol [extracellular space] + H+ [cytosol]
   Genes: (ttgA and ttgB and ttgC) or (mlaF and mlaE and mlaD)

4. Chloramphenicol extrusion via ABC system
   ATP [cytosol] + Chloramphenicol [cytosol] + H2O [cytosol] => ADP [cytosol] + Chloramphenicol [extracellular space] + H+ [cytosol] + Phosphate [cytosol]
   Genes: PP_2669 and PP_2668 and PP_2667

5. Formaldehyde extrusion pump
   Formaldehyde [cytosol] + H+ [periplasm] => Formaldehyde [extracellular space] + H+ [cytosol]
   Genes: PP_3425 and mexF and oprN

6. formaldehyde extrusion pp
   Formaldehyde [cytosol] + H+ [periplasm] => Formaldehyde [periplasm] + H+ [cytosol]
   Genes: PP_3658 or PP_2647

7. indole 3 acetic acid export periplasm
   H+ [periplasm] + Indole 3 acetate [cytosol] => H+ [cytosol] + Indole 3 acetate [periplasm]
   Genes: PP_3561 or PP_0926

8. Indole transport out via proton antiport cytosolexternal
   H+ [periplasm] + Indole [cytosol] => H+ [cytosol] + Indole [extracellular space]
   Genes: (ttgA and ttgB and ttgC) or (mlaF and mlaE and mlaD)

9. Indole transport out via proton antiport periplasmexternal
   H+ [periplasm] + Indole [periplasm] => H+ [cytosol] + Indole [extracellular space]
   Genes: (ttgA and ttgB and ttgC) or (mlaF and mlaE and mlaD)

10. m xylene transport out via proton antiport cytosolexternal
   H+ [periplasm] + M-Xylene [cytosol] => H+ [cytosol] + M-Xylene [extracellular space]
   Genes: (ttgA and ttgB and ttgC) or (mlaF and mlaE and mlaD)

11. m xylene transport out via proton antiport periplasmexternal
   H+ [periplasm] + M-Xylene [periplasm] => H+ [cytosol] + M-Xylene [extracellular space]
   Genes: (ttgA and ttgB and ttgC) or (mlaF and mlaE and mlaD)

12. o xylene transport out via proton antiport cytosolexternal
   H+ [periplasm] + O methyltoluene [cytosol] => H+ [cytosol] + O methyltoluene [extracellular space]
   Genes: (ttgA and ttgB and ttgC) or (mlaF and mlaE and mlaD)

13. o xylene transport out via proton antiport periplasmexternal
   H+ [periplasm] + O methyltoluene [periplasm] => H+ [cytosol] + O methyltoluene [extracellular space]
   Genes: (ttgA and ttgB and ttgC) or (mlaF and mlaE and mlaD)

14. Phenylethanol extrusiont via ABC system
   ATP [cytosol] + H2O [cytosol] + Phenylethyl alcohol [cytosol] => ADP [cytosol] + H+ [cytosol] + Phenylethyl alcohol [extracellular space] + Phosphate [cytosol]
   Genes: PP_2669 and PP_2668 and PP_2667

15. p xylene transport out via proton antiport cytosolexternal
   H+ [periplasm] + P-methyltoluene [cytosol] => H+ [cytosol] + P-methyltoluene [extracellular space]
   Genes: (ttgA and ttgB and ttgC) or (mlaF and mlaE and mlaD)

16. p xylene transport out via proton antiport periplasmexternal
   H+ [periplasm] + P-methyltoluene [periplasm] => H+ [cytosol] + P-methyltoluene [extracellular space]
   Genes: (ttgA and ttgB and ttgC) or (mlaF and mlaE and mlaD)

17. Toluene transport out via proton antiport cytosolexternal
   H+ [periplasm] + Toluene [cytosol] => H+ [cytosol] + Toluene [extracellular space]
   Genes: (ttgA and ttgB and ttgC) or (mlaF and mlaE and mlaD)

18. Toluene transport out via proton antiport cytosolperiplasm
   H+ [periplasm] + Toluene [cytosol] => H+ [cytosol] + Toluene [periplasm]
   Genes: PP_3588

19. Toluene transport out via proton antiport periplasmexternal
   H+ [periplasm] + Toluene [periplasm] => H+ [cytosol] + Toluene [extracellular space]
   Genes: (ttgA and ttgB and ttgC) or (mlaF and mlaE and mlaD)

20. Tetracycline transport via TtgABC system
   H+ [periplasm] + Tetracycline [cytosol] => H+ [cytosol] + Tetracycline [extracellular space]
   Genes: (ttgA and ttgB and ttgC) or (mlaF and mlaE and mlaD)

21. Tetracycline Efflux MSF
   H+ [periplasm] + Tetracycline [cytosol] => H+ [cytosol] + Tetracycline [periplasm]
   Genes: PP_3588

Genes: ttgA, ttgB, ttgC, mlaF, mlaE, mlaD, PP_2669, PP_2668, PP_2667, PP_3425, mexF, oprN, PP_3658, PP_2647, PP_3561, PP_0926, PP_3588